One subsystem of Path2Models BMID000000140499, a genome-scale metabolic model of Bacillus cereus (strain AH820): 2 reactions and 3 genes.
The model assigns no subsystems; reactions are grouped by the KEGG pathway of their KEGG reaction, so a group may be only a fragment of its pathway. Arrows are two-way because the pipeline did not curate directions.

reaction | equation | compartment | EC | gene rule | PMID
12(13)-EpOME hydrolase | H2O + (+)-vernolate ⇌ (9Z)-12,13-dihydroxyoctadeca-9-enoate | intracellular | 3.3.2.- | MetaCyc_GHSL_366_MONOMER | -
Linoleoyl-CoA,hydrogen-donor:oxygen oxidoreductase | 2 H2O + gamma-linolenate + an oxidized electron acceptor ⇌ AH2 + linoleate + dioxygen | intracellular | 1.14.19.-, 1.14.19.3 | MetaCyc_GHSL_410_MONOMER or MetaCyc_GHSL_3011_MONOMER | -

Genes: MetaCyc_GHSL_366_MONOMER, MetaCyc_GHSL_410_MONOMER, MetaCyc_GHSL_3011_MONOMER

Subsystem: Linoleic acid metabolism